One subsystem of AGORA2 Escherichia coli str K 12 substr MDS42, a genome-scale metabolic model of Escherichia coli str K 12 substr MDS42, version 2.01: 3 reactions and 1 gene.

1. Myo-Inositol 1-Phosphatase, EC 3.1.3.25
   H2O + 1D-myo-inositol 1-phosphate(2-) => myo-inositol + phosphate  (cytosol)
   Genes: ECMDS42_RS10635

2. Myo-Inositol 3-Phosphatase, EC 3.1.3.25
   H2O + 1D-myo-inositol 3-phosphate(2-) => myo-inositol + phosphate  (cytosol)
   Genes: ECMDS42_RS10635

3. Myo-Inositol 4-Phosphatase, EC 3.1.3.25
   H2O + 1D-myo-inositol 4-phosphate(2-) => myo-inositol + phosphate  (cytosol)
   Genes: ECMDS42_RS10635

Subsystem: Inositol phosphate metabolism